A KEGG organism pathway
Organism: Klebsiella pneumoniae 30660/NJST258_1 (Prokaryotes > Bacteria > Enterobacteria > Klebsiella)
Derived from the reference map by orthology, which does not show that the pathway is active here.

## Reactions
Palmitoyl-CoA => Hexadecanoic acid. Palmitoyl-CoA + H2O <=> CoA + Hexadecanoic acid (R01274, EC 3.1.2.2, 3.1.2.20, 3.1.2.-). Catalysed by acyl-CoA thioesterase I: KPNJ1_04214; acyl-CoA thioesterase II: KPNJ1_04276; acyl-CoA thioesterase: KPNJ1_03265.

Name of this pathway: Biosynthesis of unsaturated fatty acids - Klebsiella pneumoniae 30660/NJST258_1
KEGG pathway kpa01040
Class: Metabolism > Lipid metabolism
